# Nucleotide metabolism - Treponema pallidum subsp. pallidum SS14
KEGG pathway tpp01232
Organism: Treponema pallidum subsp. pallidum SS14 (Prokaryotes > Bacteria > Spirochaetota > Treponema)
Derived from the reference map by orthology, which does not show that the pathway is active here.
Class: Pathway map

## Deoxyribonucleotide biosynthesis, ADP/GDP/CDP/UDP => dATP/dGTP/dCTP/dUTP (module M00053, complete in this genome)
1. ADP => dADP. dADP + Thioredoxin disulfide + H2O <=> Thioredoxin + ADP (R02017, EC 1.17.4.1). Catalysed by ribonucleoside-diphosphate reductase alpha chain: nrdA (TPASS_1008); ribonucleoside-diphosphate reductase beta chain: nrdB (TPASS_0053).
2. dADP <=> dATP. ATP + dADP <=> ADP + dATP (R01137, EC 2.7.4.6). Catalysed by nucleoside-diphosphate kinase: ndk (TPASS_1010).
3. New starting compound: GDP => dGDP. dGDP + Thioredoxin disulfide + H2O <=> GDP + Thioredoxin (R02019, EC 1.17.4.1). Catalysed by ribonucleoside-diphosphate reductase alpha chain: nrdA; ribonucleoside-diphosphate reductase beta chain: nrdB.
4. dGDP <=> dGTP. ATP + dGDP <=> ADP + dGTP (R01857, EC 2.7.4.6). Catalysed by nucleoside-diphosphate kinase: ndk.
5. New starting compound: CDP => dCDP. dCDP + Thioredoxin disulfide + H2O <=> Thioredoxin + CDP (R02024, EC 1.17.4.1). Catalysed by ribonucleoside-diphosphate reductase alpha chain: nrdA; ribonucleoside-diphosphate reductase beta chain: nrdB.
6. dCDP <=> dCTP. ATP + dCDP <=> ADP + dCTP (R02326, EC 2.7.4.6). Catalysed by nucleoside-diphosphate kinase: ndk.
7. New starting compound: UDP <=> dUDP. dUDP + Thioredoxin disulfide + H2O <=> Thioredoxin + UDP (R02018, EC 1.17.4.1). Catalysed by ribonucleoside-diphosphate reductase alpha chain: nrdA; ribonucleoside-diphosphate reductase beta chain: nrdB.
8. dUDP <=> dUTP. ATP + dUDP <=> ADP + dUTP (R02331, EC 2.7.4.6). Catalysed by nucleoside-diphosphate kinase: ndk.

## Pyrimidine deoxyribonucleotide biosynthesis, UDP => dTTP (module M00938, complete in this genome)
1. UDP <=> dUDP. Reaction R02018 (nrdA, nrdB), as in step 7 of module M00053.
2. dUDP <=> dUTP. Reaction R02331 (ndk), as in step 8 of module M00053.
3. dUTP => dUMP. dUTP + H2O <=> dUMP + Diphosphate (R02100, EC 3.6.1.23). Catalysed by dUTP diphosphatase: dut (TPASS_0885).
4. dUMP => dTMP. 5,10-Methylenetetrahydrofolate + dUMP + NADPH + H+ <=> Tetrahydrofolate + dTMP + NADP+ (R06613, EC 2.1.1.148). Catalysed by thymidylate synthase (FAD): thyX (TPASS_1007).
5. dTMP => dTDP. ATP + dTMP <=> ADP + dTDP (R02094, EC 2.7.4.9). Catalysed by dTMP kinase: tmk (TPASS_0354).
6. dTDP <=> dTTP. ATP + dTDP <=> ADP + dTTP (R02093, EC 2.7.4.6). Catalysed by nucleoside-diphosphate kinase: ndk.

## Pyrimidine ribonucleotide biosynthesis, UMP => UDP/UTP,CDP/CTP (module M00052, complete in this genome)
1. UMP <=> UDP. ATP + UMP <=> ADP + UDP (R00158, EC 2.7.4.22). Catalysed by uridylate kinase: smbA (TPASS_0099).
2. UDP <=> UTP. ATP + UDP <=> ADP + UTP (R00156, EC 2.7.4.6). Catalysed by nucleoside-diphosphate kinase: ndk.
3. UTP => CTP. ATP + UTP + Ammonia <=> ADP + Orthophosphate + CTP (R00571, EC 6.3.4.2). Catalysed by CTP synthase: pyrG (TPASS_0305). Alternatively: ATP + UTP + L-Glutamine + H2O <=> ADP + Orthophosphate + CTP + L-Glutamate (R00573, EC 6.3.4.2). Catalysed by CTP synthase: pyrG.
4. CTP <=> CDP. ATP + CDP <=> ADP + CTP (R00570, EC 2.7.4.6). Catalysed by nucleoside-diphosphate kinase: ndk.

## Adenine ribonucleotide biosynthesis, IMP => ADP,ATP (module M00049, partly present)
1. IMP => N6-(1,2-Dicarboxyethyl)-AMP. Reaction R01135. No gene is listed for this step.
2. N6-(1,2-Dicarboxyethyl)-AMP => AMP. Reaction R01083. No gene is listed for this step.
3. AMP <=> ADP. ATP + AMP <=> 2 ADP (R00127, EC 2.7.4.3). Catalysed by adenylate kinase: adk (TPASS_0595).
4. ADP <=> ATP. ATP + NDP <=> ADP + Nucleoside triphosphate (R00331, EC 2.7.4.6). Catalysed by nucleoside-diphosphate kinase: ndk.

## Guanine ribonucleotide degradation, GMP => Urate (module M00959, partly present)
1. GMP => Guanosine. GMP + H2O <=> Guanosine + Orthophosphate (R01227, EC 3.1.3.5). Catalysed by 5'/3'-nucleotidase: TPASS_0419; 5'-nucleotidase / UDP-sugar diphosphatase: ushA (TPASS_0104).
2. Guanosine <=> Guanine. Guanosine + Orthophosphate <=> Guanine + alpha-D-Ribose 1-phosphate (R02147, EC 2.4.2.1). Catalysed by purine-nucleoside phosphorylase: deoD (TPASS_0734).
3. Guanine => Xanthine. Reaction R01676. No gene is listed for this step.
4. Xanthine => Urate. Xanthine + NAD+ + H2O <=> Urate + NADH + H+ (R02103, EC 1.17.1.4). Catalysed by xanthine dehydrogenase large subunit: TPASS_0079.

## Further reactions
IMP => Inosine. IMP + H2O <=> Inosine + Orthophosphate (R01126, EC 3.1.3.5). Catalysed by 5'/3'-nucleotidase: TPASS_0419; 5'-nucleotidase / UDP-sugar diphosphatase: ushA.
AMP => Adenosine. AMP + H2O <=> Adenosine + Orthophosphate (R00183, EC 3.1.3.5). Catalysed by 5'/3'-nucleotidase: TPASS_0419; 5'-nucleotidase / UDP-sugar diphosphatase: ushA.
Inosine <=> Hypoxanthine. Inosine + Orthophosphate <=> Hypoxanthine + alpha-D-Ribose 1-phosphate (R01863, EC 2.4.2.1). Catalysed by purine-nucleoside phosphorylase: deoD.
Hypoxanthine => Xanthine. Hypoxanthine + NAD+ + H2O <=> Xanthine + NADH + H+ (R01768, EC 1.17.1.4). Catalysed by xanthine dehydrogenase large subunit: TPASS_0079.
GDP <=> GTP. ATP + GDP <=> ADP + GTP (R00330, EC 2.7.4.6). Catalysed by nucleoside-diphosphate kinase: ndk.
Adenine <=> AMP. AMP + Diphosphate <=> Adenine + 5-Phospho-alpha-D-ribose 1-diphosphate (R00190, EC 2.4.2.7). Catalysed by adenine phosphoribosyltransferase: apt (TPASS_1039).
dGMP => Deoxyguanosine. dGMP + H2O <=> Deoxyguanosine + Orthophosphate (R01968, EC 3.1.3.5). Catalysed by 5'/3'-nucleotidase: TPASS_0419; 5'-nucleotidase / UDP-sugar diphosphatase: ushA.
Deoxyguanosine <=> Guanine. Deoxyguanosine + Orthophosphate <=> Guanine + 2-Deoxy-D-ribose 1-phosphate (R01969, EC 2.4.2.1). Catalysed by purine-nucleoside phosphorylase: deoD.
Uracil => UMP. UMP + Diphosphate <=> Uracil + 5-Phospho-alpha-D-ribose 1-diphosphate (R00966, EC 2.4.2.9). Catalysed by uracil phosphoribosyltransferase: TPASS_0448.
UMP => Uridine. UMP + H2O <=> Uridine + Orthophosphate (R00963, EC 3.1.3.5). Catalysed by 5'/3'-nucleotidase: TPASS_0419; 5'-nucleotidase / UDP-sugar diphosphatase: ushA.
Uridine => UMP. ATP + Uridine <=> ADP + UMP (R00964, EC 2.7.1.48). Catalysed by uridine kinase: udk (TPASS_0667).
Uridine => UMP. GTP + Uridine <=> GDP + UMP (R00968, EC 2.7.1.48). Catalysed by uridine kinase: udk.
Uridine <=> Uracil. Uridine + Orthophosphate <=> Uracil + alpha-D-Ribose 1-phosphate (R01876, EC 2.4.2.3). Catalysed by uridine phosphorylase: udp (TPASS_1027).
CMP => Cytidine. CMP + H2O <=> Cytidine + Orthophosphate (R00511, EC 3.1.3.5). Catalysed by 5'/3'-nucleotidase: TPASS_0419; 5'-nucleotidase / UDP-sugar diphosphatase: ushA.
Cytidine => CMP. ATP + Cytidine <=> ADP + CMP (R00513, EC 2.7.1.48). Catalysed by uridine kinase: udk.
CMP <=> CDP. ATP + CMP <=> ADP + CDP (R00512, EC 2.7.4.25). Catalysed by CMP/dCMP kinase: cmk (TPASS_0342).
Cytidine => CMP. GTP + Cytidine <=> GDP + CMP (R00517, EC 2.7.1.48). Catalysed by uridine kinase: udk.
dCMP => dUMP. dCMP + H2O <=> dUMP + Ammonia (R01663, EC 3.5.4.12). Catalysed by dCMP deaminase: TPASS_0274.
dUMP => dUDP. ATP + dUMP <=> ADP + dUDP (R02098, EC 2.7.4.9). Catalysed by dTMP kinase: tmk.
dUMP => Deoxyuridine. dUMP + H2O <=> Deoxyuridine + Orthophosphate (R02102, EC 3.1.3.5). Catalysed by 5'/3'-nucleotidase: TPASS_0419; 5'-nucleotidase / UDP-sugar diphosphatase: ushA.
dCMP => Deoxycytidine. dCMP + H2O <=> Deoxycytidine + Orthophosphate (R01664, EC 3.1.3.5). Catalysed by 5'/3'-nucleotidase: TPASS_0419; 5'-nucleotidase / UDP-sugar diphosphatase: ushA.
dCMP <=> dCDP. ATP + dCMP <=> ADP + dCDP (R01665, EC 2.7.4.25). Catalysed by CMP/dCMP kinase: cmk.
dTMP => Thymidine. dTMP + H2O <=> Thymidine + Orthophosphate (R01569, EC 3.1.3.5). Catalysed by 5'/3'-nucleotidase: TPASS_0419; 5'-nucleotidase / UDP-sugar diphosphatase: ushA.
Adenosine <=> Adenine. Adenosine + Orthophosphate <=> Adenine + alpha-D-Ribose 1-phosphate (R01561, EC 2.4.2.1). Catalysed by purine-nucleoside phosphorylase: deoD.
Xanthosine 5'-phosphate => Xanthosine. Xanthosine 5'-phosphate + H2O <=> Xanthosine + Orthophosphate (R02719, EC 3.1.3.5). Catalysed by 5'/3'-nucleotidase: TPASS_0419; 5'-nucleotidase / UDP-sugar diphosphatase: ushA.
Xanthosine <=> Xanthine. Xanthosine + Orthophosphate <=> Xanthine + alpha-D-Ribose 1-phosphate (R02297, EC 2.4.2.1). Catalysed by purine-nucleoside phosphorylase: deoD.
XTP => Xanthosine 5'-phosphate. XTP + H2O <=> Xanthosine 5'-phosphate + Diphosphate (R02720, EC 3.6.1.66). Catalysed by XTP/dITP diphosphohydrolase: TPASS_0438.
dIDP <=> dITP. ATP + dIDP <=> ADP + dITP (R03530, EC 2.7.4.6). Catalysed by nucleoside-diphosphate kinase: ndk.
dITP => 2'-Deoxyinosine 5'-phosphate. dITP + H2O <=> 2'-Deoxyinosine 5'-phosphate + Diphosphate (R03531, EC 3.6.1.66). Catalysed by XTP/dITP diphosphohydrolase: TPASS_0438.
2'-Deoxyinosine 5'-phosphate => Deoxyinosine. 2'-Deoxyinosine 5'-phosphate + H2O <=> Deoxyinosine + Orthophosphate (R12958, EC 3.1.3.5). Catalysed by 5'/3'-nucleotidase: TPASS_0419; 5'-nucleotidase / UDP-sugar diphosphatase: ushA.
Deoxyinosine <=> Hypoxanthine. Deoxyinosine + Orthophosphate <=> Hypoxanthine + 2-Deoxy-D-ribose 1-phosphate (R02748, EC 2.4.2.1). Catalysed by purine-nucleoside phosphorylase: deoD.
IDP <=> ITP. ATP + IDP <=> ADP + ITP (R00722, EC 2.7.4.6). Catalysed by nucleoside-diphosphate kinase: ndk.
dAMP <=> dADP. ATP + dAMP <=> ADP + dADP (R01547, EC 2.7.4.3). Catalysed by adenylate kinase: adk.
dAMP => Deoxyadenosine. dAMP + H2O <=> Deoxyadenosine + Orthophosphate (R02088, EC 3.1.3.5). Catalysed by 5'/3'-nucleotidase: TPASS_0419; 5'-nucleotidase / UDP-sugar diphosphatase: ushA.
Deoxyadenosine <=> Adenine. Deoxyadenosine + Orthophosphate <=> Adenine + 2-Deoxy-D-ribose 1-phosphate (R02557, EC 2.4.2.1). Catalysed by purine-nucleoside phosphorylase: deoD.

## Modules complete in this genome
Pyrimidine ribonucleotide biosynthesis, UMP => UDP/UTP,CDP/CTP (M00052)
Deoxyribonucleotide biosynthesis, ADP/GDP/CDP/UDP => dATP/dGTP/dCTP/dUTP (M00053)
Pyrimidine deoxyribonucleotide biosynthesis, UDP => dTTP (M00938)
